# O-Antigen nucleotide sugar biosynthesis - Cereibacter sphaeroides 2.4.1
KEGG pathway rsp00541
Organism: Cereibacter sphaeroides 2.4.1 (Prokaryotes > Bacteria > Alphaproteobacteria > Cereibacter)
Genes are placed on KEGG's reference pathway by orthology. The organism may not use every step.
Class: Metabolism > Glycan biosynthesis and metabolism

dTDP-L-Rha biosynthesis, Glc-1P => dTDP-L-Rha (module M00793, complete in this genome)
Step 1: D-Glucose 1-phosphate => dTDP-glucose. dTTP + D-Glucose 1-phosphate <=> Diphosphate + dTDP-glucose (R02328, EC 2.7.7.24). Catalysed by glucose-1-phosphate thymidylyltransferase: rmlA_rfbA (RSP_3848).
Step 2: dTDP-glucose => dTDP-4-oxo-6-deoxy-D-glucose. dTDP-glucose <=> dTDP-4-oxo-6-deoxy-D-glucose + H2O (R06513, EC 4.2.1.46). Catalysed by dTDP-glucose 4,6-dehydratase: rffG_rfbB (RSP_3844).
Step 3: dTDP-4-oxo-6-deoxy-D-glucose <=> dTDP-4-dehydro-beta-L-rhamnose (R06514, EC 5.1.3.13). Catalysed by dTDP-4-dehydrorhamnose 3,5-epimerase: rfbC (RSP_0024), rfbC (RSP_3843).
Step 4: dTDP-4-dehydro-beta-L-rhamnose => dTDP-L-rhamnose. dTDP-L-rhamnose + NADP+ <=> dTDP-4-dehydro-beta-L-rhamnose + NADPH + H+ (R02777, EC 1.1.1.133). Catalysed by dTDP-4-dehydrorhamnose reductase: rmlD_rfbD (RSP_3845).

GDP-L-Fuc biosynthesis, GDP-Man => GDP-L-Fuc (module M01016, complete in this genome)
Step 1: GDP-mannose => GDP-4-dehydro-6-deoxy-D-mannose. GDP-mannose <=> GDP-4-dehydro-6-deoxy-D-mannose + H2O (R00888, EC 4.2.1.47). Catalysed by GDPmannose 4,6-dehydratase: gmd (RSP_4109).
Step 2: GDP-4-dehydro-6-deoxy-D-mannose => GDP-L-fucose. GDP-L-fucose + NADP+ <=> GDP-4-dehydro-6-deoxy-D-mannose + NADPH + H+ (R05692, EC 1.1.1.271). Catalysed by GDP-L-fucose synthase: wcaG (RSP_4108).

CMP-KDO biosynthesis, ribulose-5P => CMP-KDO (module M00063, partly present)
Step 1: D-Ribulose 5-phosphate <=> D-Arabinose 5-phosphate. D-Arabinose 5-phosphate <=> D-Ribulose 5-phosphate (R01530, EC 5.3.1.13). Catalysed by arabinose-5-phosphate isomerase: GutQ (RSP_1153).
Step 2: D-Arabinose 5-phosphate => 3-Deoxy-D-manno-octulosonate 8-phosphate. 3-Deoxy-D-manno-octulosonate 8-phosphate + Orthophosphate <=> Phosphoenolpyruvate + D-Arabinose 5-phosphate + H2O (R03254, EC 2.5.1.55). Catalysed by 2-dehydro-3-deoxyphosphooctonate aldolase (KDO 8-P synthase): RSP_3849.
Step 3: 3-Deoxy-D-manno-octulosonate 8-phosphate => 3-Deoxy-D-manno-octulosonate. Reaction R03350. No gene is listed for this step.
Step 4: 3-Deoxy-D-manno-octulosonate => CMP-3-deoxy-D-manno-octulosonate. CTP + 3-Deoxy-D-manno-octulosonate <=> Diphosphate + CMP-3-deoxy-D-manno-octulosonate (R03351, EC 2.7.7.38). Catalysed by 3-deoxy-manno-octulosonate cytidylyltransferase (CMP-KDO synthetase): kdsB (RSP_1160).

Further reactions
UDP-glucose => UDP-glucuronate. UDP-glucose + H2O + 2 NAD+ <=> UDP-glucuronate + 2 NADH + 2 H+ (R00286, EC 1.1.1.22). Catalysed by UDPglucose 6-dehydrogenase: RSP_0653.
D-Glucose 1-phosphate <=> CDP-glucose. CTP + D-Glucose 1-phosphate <=> Diphosphate + CDP-glucose (R00956, EC 2.7.7.33). Catalysed by glucose-1-phosphate cytidylyltransferase: RSP_1538.
CDP-3,6-dideoxy-D-glucose <=> CDP-3,6-dideoxy-D-mannose (R04266, EC 5.1.3.10). Catalysed by CDP-paratose 2-epimerase: RSP_0519.
D-Mannose 1-phosphate <=> GDP-mannose. GTP + D-Mannose 1-phosphate <=> Diphosphate + GDP-mannose (R00885, EC 2.7.7.13). Catalysed by mannose-1-phosphate guanylyltransferase / mannose-6-phosphate isomerase: xanB (RSP_0834), xanB (RSP_4053).
D-Glucose 1-phosphate <=> UDP-glucose. UTP + D-Glucose 1-phosphate <=> Diphosphate + UDP-glucose (R00289, EC 2.7.7.9). Catalysed by UTP--glucose-1-phosphate uridylyltransferase: galU (RSP_1159), ugpG (RSP_2565).
N-Acetyl-alpha-D-glucosamine 1-phosphate => UDP-N-acetyl-alpha-D-glucosamine. UTP + N-Acetyl-alpha-D-glucosamine 1-phosphate <=> Diphosphate + UDP-N-acetyl-alpha-D-glucosamine (R00416, EC 2.7.7.23). Catalysed by bifunctional UDP-N-acetylglucosamine pyrophosphorylase / glucosamine-1-phosphate N-acetyltransferase: glmU (RSP_2503).

Compounds on the reference map, across all species
UDP-glucose; UDP-N-acetyl-alpha-D-glucosamine; GDP-mannose; D-Glucose 1-phosphate; CMP-N-acetylneuraminate; UDP-glucuronate; D-Ribulose 5-phosphate; UDP-N-acetyl-D-galactosamine; N-Acetylneuraminate; D-Mannose 6-phosphate; GDP-L-fucose; CDP-glucose; D-Mannose 1-phosphate; N-Acetyl-D-mannosamine; dTDP-4-dehydro-beta-L-rhamnose; dTDP-glucose; Ferricytochrome b5; Ferrocytochrome b5; D-Arabinose 5-phosphate; UDP-N-acetyl-D-mannosamine; 3-Deoxy-D-manno-octulosonate; CDP-4-dehydro-6-deoxy-D-glucose; GDP-4-dehydro-6-deoxy-D-mannose; CDP-abequose; UDP-L-rhamnose; UDP-L-iduronate; GDP-6-deoxy-D-talose; GDP-6-deoxy-D-mannose; dTDP-6-deoxy-beta-L-talose; dTDP-L-rhamnose; N-Glycoloyl-neuraminate; CDP-3,6-dideoxy-D-glucose; CDP-3,6-dideoxy-D-mannose; CMP-N-glycoloylneuraminate; UDP-4-dehydro-6-deoxy-D-glucose; CMP-3-deoxy-D-manno-octulosonate; N-Acetyl-D-mannosamine 6-phosphate; dTDP-4-amino-4,6-dideoxy-D-glucose; CDP-4-dehydro-3,6-dideoxy-D-glucose; dTDP-4-amino-4,6-dideoxy-D-galactose; 3-Deoxy-D-manno-octulosonate 8-phosphate; N-Acetyl-alpha-D-glucosamine 1-phosphate; UDP-N-acetyl-2-amino-2-deoxy-D-glucuronate; UDP-2-acetamido-4-dehydro-2,6-dideoxyglucose; UDP-2-acetamido-4-amino-2,4,6-trideoxy-alpha-D-glucose; Sedoheptulose 7-phosphate; dTDP-4-acetamido-4,6-dideoxy-D-glucose; UDP-N-acetyl-D-mannosaminouronate; N-Acetylneuraminate 9-phosphate; ADP-D-glycero-beta-D-manno-heptose; ADP-L-glycero-beta-D-manno-heptose; dTDP-D-fucose; D-glycero-beta-D-manno-Heptose 7-phosphate; D-glycero-beta-D-manno-Heptose 1-phosphate; D-glycero-beta-D-manno-Heptose 1,7-bisphosphate; dTDP-4-oxo-6-deoxy-D-glucose; dTDP-3-oxo-6-deoxy-D-glucose; dTDP-3-amino-3,6-dideoxy-D-glucose; UDP-N-acetyl-D-galactosaminuronic acid; UDP-L-Ara4N; UDP-L-Ara4FN; UDP-L-Ara4O; Undecaprenyl phosphate alpha-L-Ara4FN; Undecaprenyl phosphate alpha-L-Ara4N; CDP-4-dehydro-3,6-dideoxy-D-glucose epimer; CDP-ascarylose; UDP-4-keto-rhamnose; UDP-2,3-diacetamido-2,3-dideoxy-alpha-D-glucuronate; UDP-2,3-diacetamido-2,3-dideoxy-alpha-D-mannuronate; UDP-2-acetamido-2,6-dideoxy-beta-L-arabino-hexos-4-ulose; D-glycero-alpha-D-manno-Heptose 7-phosphate; D-glycero-alpha-D-manno-Heptose 1,7-bisphosphate; D-glycero-alpha-D-manno-Heptose 1-phosphate; GDP-D-glycero-alpha-D-manno-heptose; dTDP-3-amino-3,6-dideoxy-alpha-D-galactopyranose; dTDP-3-dehydro-6-deoxy-alpha-D-galactopyranose; UDP-4-amino-4,6-dideoxy-N-acetyl-beta-L-altrosamine; UDP-2,4-bis(acetamido)-2,4,6-trideoxy-beta-L-altropyranose; 2,4-Bis(acetamido)-2,4,6-trideoxy-beta-L-altropyranose; Pseudaminic acid; CMP-pseudaminic acid; dTDP-3-acetamido-3,6-dideoxy-alpha-D-galactopyranose; UDP-N,N'-diacetylbacillosamine; UDP-2-acetamido-3-amino-2,3-dideoxy-alpha-D-glucuronate; UDP-2-acetamido-2-deoxy-alpha-D-ribo-hex-3-uluronate; dTDP-4-acetamido-4,6-dideoxy-alpha-D-galactose; N,N'-Diacetyllegionaminate; CMP-N,N'-diacetyllegionaminate; 2,4-Diacetamido-2,4,6-trideoxy-D-mannopyranose; GDP-4-dehydro-3,6-dideoxy-alpha-D-mannose; GDP-beta-L-colitose; GDP-4-amino-4,6-dideoxy-alpha-D-mannose; GDP-4-acetamido-4,6-dideoxy-alpha-D-mannose; dTDP-alpha-D-fucofuranose; UDP-2-acetamido-2,6-dideoxy-beta-L-talose; UDP-2-acetamido-2,6-dideoxy-beta-L-lyxo-4-hexulose; UDP-N-acetyl-beta-L-fucosamine; 3-Deoxy-D-glycero-D-galacto-non-2-ulopyranosonate; 3-Deoxy-D-glycero-D-galacto-non-2-ulopyranosonate 9-phosphate; CMP-3-deoxy-D-glycero-D-galacto-non-2-ulopyranosonate; UDP-2-acetamido-2-deoxy-alpha-D-galacturonamide; UDP-2,3-dideoxy-2-acetamido-3-acetamidino-alpha-D-mannuronic acid; UDP-2-acetamido-4-(D-alanylamino)-2,4,6-trideoxy-alpha-D-glucopyranose; UDP-2-acetamido-4-(D-alanylamino)-2,4,6-trideoxy-alpha-D-mannopyranose; 2-Acetamido-4-(D-alanylamino)-2,4,6-trideoxy-D-mannopyranose; 5-N-Acetyl-7-N-(D-alanyl)-legionaminic acid; CMP-5-N-acetyl-7-N-(D-alanyl)-legionaminic acid; UDP-2,4-diacetamido-2,4,6-trideoxy-beta-L-idose; UDP-2,4-diacetamido-2,4,6-trideoxy-beta-L-gulose; 2,4-Diacetamido-2,4,6-trideoxy-beta-L-gulose; 5,7-Diacetamido-3,5,7,9-tetradeoxy-L-glycero-D-galacto-non-2-ulosonic acid; CMP-5,7-diacetamido-3,5,7,9-tetradeoxy-L-glycero-D-galacto-non-2-ulosonic acid; dTDP-3-acetamido-3,6-dideoxy-alpha-D-glucose; UDP-2-acetamido-2,6-dideoxy-alpha-D-galactose; UDP-2-acetamido-2,6-dideoxy-alpha-D-glucose; UDP-2,6-dideoxy-2-acetamidino-beta-L-galactose; UDP-4-amino-4,6-dideoxy-N-acetyl-beta-L-idosamine; GDP-N-formyl-alpha-D-perosamine; UDP-2-acetamido-4-amino-2,4,6-trideoxy-D-galactose; UDP-2-acetamido-2-deoxy-L-altruronic acid; UDP-N-acetyl-alpha-D-xylosamine; UDP-yelosamine

Modules complete in this genome
dTDP-L-Rha biosynthesis, Glc-1P => dTDP-L-Rha (M00793)
GDP-L-Fuc biosynthesis, GDP-Man => GDP-L-Fuc (M01016)

Related pathways
Pentose phosphate pathway; Fructose and mannose metabolism; Amino sugar and nucleotide sugar metabolism; Lipopolysaccharide biosynthesis
